A KEGG organism pathway
Organism: Cellulomonas sp. ATA003 (Prokaryotes > Bacteria > Actinomycetota > Cellulomonas)
Projected from a reference pathway through KEGG orthologs, so not all of it need apply to this organism.
Only part of this genome's gene assignments is listed here.

[Reactions]
* Succinate + Quinone => Fumarate + Hydroquinone. Quinone + Succinate <=> Hydroquinone + Fumarate (R02164, EC 1.3.5.1). Catalysed by succinate dehydrogenase flavoprotein subunit: sdhA (REH70_15105); succinate dehydrogenase cytochrome b subunit: sdhC (REH70_15095).
* Ubiquinone + NADH + H+ => Ubiquinol + NAD+. Ubiquinone + NADH + H+ + 4 H+ <=> Ubiquinol + NAD+ + 4 H+ (R11945, EC 7.1.1.2). Catalysed by NADH-quinone oxidoreductase subunit F: nuoF (REH70_01140); NADH-quinone oxidoreductase subunit H: nuoH (REH70_01155); NADH-quinone oxidoreductase subunit K: nuoK (REH70_01170).

[Other genes on the map]
* atpE (REH70_14815): F-type H+-transporting ATPase subunit c [K02110]
* atpA (REH70_14800): F-type H+/Na+-transporting ATPase subunit alpha [K02111; EC 7.1.2.2, 7.2.2.1]
* atpD (REH70_14790): F-type H+/Na+-transporting ATPase subunit beta [K02112; EC 7.1.2.2, 7.2.2.1]
* ppk2 (REH70_12895): polyphosphate kinase [K22468; EC 2.7.4.34]

Name of this pathway: Oxidative phosphorylation - Cellulomonas sp. ATA003
KEGG pathway cela00190
Class: Metabolism > Energy metabolism

[Modules complete in this genome]
* Succinate dehydrogenase, prokaryotes (M00149)
